iGC535 (cristalzucsd/Nitrosomonaseuropaea), a genome-scale metabolic model of an organism or community that the file does not name: subsystems with one or two reactions
The model file names no subsystems; reactions are grouped by the subsystem or pathway that their identifiers have in BiGG, VMH, KEGG or MetaCyc, so a group may be only a fragment of its pathway.

Nucleotide Metabolism
1. Adenylate kinase (Inorganic triphosphate) (ADK2), EC 2.7.4.3
   AMP + Inorganic triphosphate <=> ADP + Diphosphate  (cytosol)
   Genes: ALW85_RS10065
2. CTP synthase  NH3 (CTPS1), EC 6.3.4.2
   ATP + Ammonium + UTP => ADP + CTP + 2 H+ + Phosphate  (cytosol)
   Genes: ALW85_RS05440

IMP Biosynthesis
1. Phosphoribosylaminoimidazole carboxylase (AIRCr), EC 4.1.1.21
   5-amino-1-(5-phospho-D-ribosyl)imidazole + CO2 <=> 5-amino-1-(5-phospho-D-ribosyl)imidazole-4-carboxylate + H+  (cytosol)
   Genes: ALW85_RS04540

Nitrogen metabolism
1. Allantoinase (ALLTN), EC 3.5.2.5
   Allantoin + H2O => Allantoate + H+  (cytosol)
   Genes: ALW85_RS08680

Phenylalanine, tyrosine and tryptophan biosynthesis
1. Anthranilate synthase 2 (ANS2), EC 4.1.3.27
   Chorismate + Ammonium => Anthranilate + H2O + H+ + Pyruvate  (cytosol)
   Genes: ALW85_RS11225 and ALW85_RS00085

Sulfur metabolism
1. Adenosine 5'-phosphosulfate reductase; (APSR), EC 1.8.4.10
   Adenosine 5'-phosphosulfate + Reduced thioredoxin <=> AMP + 2 H+ + Sulfite + Oxidized thioredoxin  (cytosol)
   Genes: ALW85_RS04475

Butanoate metabolism
1. R R  butanediol dehydrogenase (BTDD_RR), EC 1.1.1.4
   R R 2 3 Butanediol + NAD+ <=> R Acetoin + H+ + NADH  (cytosol)
   Genes: ALW85_RS08600
2. HCO3 equilibration reaction (HCO3E), EC 4.2.1.1
   CO2 + H2O <=> H+ + Bicarbonate  (cytosol)
   Genes: (ALW85_RS03185 and ALW85_RS10025) or ALW85_RS06265

Wood Ljungadhl Pathway
1. Carbon monoxide dehydrogenase / acetyl-CoA synthase 2 (CODH4)
   Carbon monoxide + Ferredoxin (oxidized form 4:2) + H2O => CO2 + Ferredoxin (reduced form 4:2) + 2 H+  (cytosol)
   Genes: ALW85_RS12015

Porphyrin and chlorophyll metabolism
1. Cob(I)yrinic acid a,c-diamide adenosyltransferase (CYRDAAT), EC 2.5.1.17
   ATP + Cob(I)yrinate a,c diamide + H+ => Adenosyl cobyrinate diamide + Inorganic triphosphate  (cytosol)
   Genes: ALW85_RS03325

Folate biosynthesis
1. Dihydroneopterin aldolase (DHNPA_1)
   Dihydroneopterin => 2 Amino 4 hydroxy 6 hydroxymethyl 7 8 dihydropteridine + Glycolaldehyde  (cytosol)
   Genes: ALW85_RS01155
2. Dihydropteroate synthase (DHPS)
   2 Amino 4 hydroxy 6 hydroxymethyl 7 8 dihydropteridine + 4-Aminobenzoate => Dihydropteroate + H2O  (cytosol)
   Genes: ALW85_RS02795

Riboflavin metabolism
1. GTP cyclohydrolase II (GTPCII)
   GTP + 3 H2O => 2 5 Diamino 6 hydroxy 4 5 phosphoribosylamino pyrimidine + Formate + 2 H+ + Diphosphate  (cytosol)
   Genes: ALW85_RS13330
2. Diaminohydroxyphosphoribosylaminopyrimidine deaminase (DHPPDA)
   2 5 Diamino 6 hydroxy 4 5 phosphoribosylamino pyrimidine + H2O + H+ => 5-Amino-6-(5'-phosphoribosylamino)uracil + Ammonium  (cytosol)
   Genes: ALW85_RS04145

Fatty Acid Degradation
1. Fatty acid  CoA ligase  tetradecanoate (FACOAL140)
   ATP + CoA + Tetradecanoate (n-C14:0) <=> AMP + Diphosphate + Tetradecanoyl-CoA (n-C14:0CoA)  (cytosol)
   Genes: ALW85_RS05840 or ALW85_RS12250 or ALW85_RS11680 or ALW85_RS08090

Fatty acid activation
1. Fatty acid  CoA ligase  hexadecanoate (FACOAL160), EC 6.2.1.3
   ATP + CoA + Hexadecanoate (n-C16:0) <=> AMP + Palmitoyl-CoA (n-C16:0CoA) + Diphosphate  (cytosol)
   Genes: ALW85_RS05840 or ALW85_RS12250 or ALW85_RS11680 or ALW85_RS08090
2. Fatty acid  CoA ligase  octadecanoate (FACOAL180), EC 6.2.1.3
   ATP + CoA + Octadecanoate (n-C18:0) <=> AMP + Diphosphate + Stearoyl-CoA (n-C18:0CoA)  (cytosol)
   Genes: ALW85_RS05840 or ALW85_RS12250 or ALW85_RS11680 or ALW85_RS08090

Cholesterol metabolism
1. Farnesyltranstransferase (FRTT), EC 2.5.1.29
   Farnesyl diphosphate + Isopentenyl diphosphate => Geranylgeranyl diphosphate + Diphosphate  (cytosol)
   Genes: ALW85_RS06025

Teichoic acid biosynthesis
1. Glycerol-3-phosphate cytidylyltransferase (G3PCT), EC 2.7.7.39
   CTP + Glycerol 3-phosphate + H+ => CDPglycerol + Diphosphate  (cytosol)
2. Glycerol techoic acid synthesis (D-ala, n=25) (TECAS_CL)
   25 D-Alanine + 25 ATP + 25 CDPglycerol + UDP-N-acetyl-D-mannosamine => 25 AMP + 25 CMP + 26 H+ + 25 Diphosphate + Glycerol teichoic acid (n=25), unlinked, D-ala (specific CL) + UDP  (cytosol)

Glycine, serine and threonine metabolism
1. Glycine-cleavage complex (GCCa), EC 1.4.4.2
   Glycine + H+ + Lipoylprotein => S Aminomethyldihydrolipoylprotein + CO2  (cytosol)
   Genes: ALW85_RS03200 and ALW85_RS03205

One carbon pool by folate
1. Glycine cleavage complex (GCCb), EC 2.1.2.10
   S Aminomethyldihydrolipoylprotein + 5,6,7,8-Tetrahydrofolate => Dihydrolipolprotein + 5,10-Methylenetetrahydrofolate + Ammonium  (cytosol)
   Genes: ALW85_RS03200 and ALW85_RS03205

Energy Metabolism
1. Ferredoxin NADPH linked hydrogenase (HYDFDN2r)
   Ferredoxin (oxidized form 4:2) + 2 Hydrogen + NADP+ <=> Ferredoxin (reduced form 4:2) + 3 H+ + NADPH  (cytosol)
   Genes: ALW85_RS04490
2. Ferredoxin NADH linked hydrogenase (HYDFDN)
   Ferredoxin (reduced form 4:2) + 3 H+ + NADH => Ferredoxin (oxidized form 4:2) + 2 Hydrogen + NAD+  (cytosol)
   Genes: ALW85_RS11230 and ALW85_RS12015 Closed in the default model.

NAD Metabolism
1. Nicotinate-mononucleotide adenylyltransferase (NADS2), EC 6.3.5.1
   ATP + Deamino-NAD+ + L-Glutamine + H2O => AMP + L-Glutamate + H+ + NAD+ + Diphosphate  (cytosol)
   Genes: ALW85_RS00935

Central Metabolism
1. Pyruvate,phosphate dikinase. (PPDK), EC 2.7.9.1
   ATP + Phosphate + Pyruvate => AMP + H+ + Phosphoenolpyruvate + Diphosphate  (cytosol)
   Genes: ALW85_RS12335
2. Ribulose-bisphosphate carboxylase (RBPC), EC 4.1.1.39
   CO2 + H2O + D-Ribulose 1,5-bisphosphate => 2 3-Phospho-D-glycerate + 2 H+  (cytosol)
   Genes: ALW85_RS09995 and ALW85_RS10000

Selenoamino acid metabolism
1. Selenophosphate synthase (SELNPS), EC 2.7.9.3
   ATP + H2O + Selenide => AMP + Phosphate + Selenophosphate  (cytosol)
   Genes: ALW85_RS03835

Aminosugar metabolism
1. UDP-N-acetyl-D-glucosamine 2-epimerase (Hydrolysis) (UAG2EMA), EC 3.2.1.183, 5.1.3.14, 5.1.3.7
   H2O + UDP-N-acetyl-D-glucosamine <=> N-Acetyl-D-mannosamine + H+ + UDP  (cytosol)
   Genes: ALW85_RS02565 or ALW85_RS11750

Benzoate degradation
1. 3-oxoadipyl-CoA thiolase (3OXCOAT), EC 2.3.1.16, 2.3.1.174
   CoA + 3-Oxoadipyl-CoA => Acetyl-CoA + Succinyl-CoA  (cytosol)
   Genes: ALW85_RS07980 or ALW85_RS11820

ROS Detoxification
1. Catalase (CAT), EC 1.11.1.21, 1.11.1.6
   2 Hydrogen peroxide => 2 H2O + O2  (cytosol)
   Genes: ALW85_RS09820
2. Superoxide dismutase (SPODM), EC 1.15.1.1
   2 H+ + 2 Superoxide anion => Hydrogen peroxide + O2  (cytosol)
   Genes: ALW85_RS04550

Methylglyoxal Metabolism
1. Hydroxyacylglutathione hydrolase (GLYOX), EC 3.1.2.6
   H2O + (R)-S-Lactoylglutathione => Reduced glutathione + H+ + D-Lactate  (cytosol)
   Genes: ALW85_RS00730

Glutathione metabolism
1. Glutathione peridoxase (GTHPi), EC 1.11.1.9
   2 Reduced glutathione + Hydrogen peroxide => Oxidized glutathione + 2 H2O  (cytosol)
   Genes: ALW85_RS06260

Cofactor and Prosthetic Group Metabolism
1. Hydrogen peroxide reductase (thioredoxin) (THIORDXi), EC 1.11.1.15, 1.11.1.16
   Hydrogen peroxide + Reduced thioredoxin => 2 H2O + Oxidized thioredoxin  (cytosol)
   Genes: ALW85_RS04030 and ALW85_RS06260 and ALW85_RS12860

Nucleotides
1. Adenylate kinase (CPK1)
   CMP + CTP <=> 2 CDP  (cytosol)
   Genes: ALW85_RS10065
2. Adenylate kinase (CYTK2_1)
   CTP + DCMP <=> CDP + DCDP  (cytosol)
   Genes: ALW85_RS10065

Purine metabolism
1. Adenylate kinase (DYTK2)
   DTMP + Ttp <=> DTDP + Tdp  (cytosol)
   Genes: ALW85_RS10065
2. Adenylate kinase (TPK1)
   Trimetaphosphate P3O9 + Ttp <=> 2 Tdp  (cytosol)
   Genes: ALW85_RS10065

iron metabolism
1. Iron transporter (FEex)
   Iron [extracellular space] <=> Iron [periplasm]
   Genes: ALW85_RS03760 or ALW85_RS09295
2. Iron transporter (FEpp)
   Iron [periplasm] <=> Iron [cytosol]
   Genes: ALW85_RS03760 or ALW85_RS09295

Calvin cycle/Pentose phosphate pathway
1. Glyoxalase I; Ni-dependent (GLYOX_1), EC 4.4.1.5
   (R)-S-Lactoylglutathione <=> Reduced glutathione + Methylglyoxal  (cytosol)
   Genes: ALW85_RS07470
2. Phosphoribulokinase (PRUK), EC 2.7.1.19
   ATP + D-Ribulose 5-phosphate => ADP + H+ + D-Ribulose 1,5-bisphosphate  (cytosol)
   Genes: ALW85_RS07710

Fructose and mannose metabolism
1. D Fructose 1 phosphate D glyceraldehyde 3 phosphate lyase (FBA2), EC 4.1.2.13
   D-Fructose 1-phosphate <=> Dihydroxyacetone phosphate + D-Glyceraldehyde  (cytosol)
   Genes: ALW85_RS01710

Aromatic Compound degradation
1. Phenol transport via diffusion (extra-organism to periplasm) (PHENOLtex)
   Phenol [periplasm] <=> Phenol [extracellular space]
   Genes: ALW85_RS13290 or ALW85_RS05345

Carbon fixation
1. Ribulose-bisphosphate carboxylase (RBCh), EC 1.13.11, 4.1.1.39
   O2 + D-Ribulose 1,5-bisphosphate => 2-Phosphoglycolate + 3-Phospho-D-glycerate + 2 H+  (cytosol)
   Genes: ALW85_RS09995 and ALW85_RS10000

Glyoxylate and dicarboxylate metabolism
1. Glycolate oxidase (GLYCTO1), EC 1.1.3.15
   Glycolate + O2 => Glyoxylate + Hydrogen peroxide  (cytosol)
   Genes: ALW85_RS03520 and ALW85_RS03530 and ALW85_RS03525 and ALW85_RS08710